Path2Models BMID000000142402: Lysine degradation
Organism: Pseudomonas putida (strain BIRD-1)
10 reactions and 22 genes.
The model assigns no subsystems; reactions are grouped by the KEGG pathway of their KEGG reaction, so a group may be only a fragment of its pathway. Arrows are two-way because the pipeline did not curate directions.

reaction | equation | compartment | EC | gene rule | PMID
MNXR1863_i: (S)-3-Hydroxybutanoyl-CoA hydro-lyase | H2O + crotonoyl-CoA(4-) <=> (S)-3-hydroxybutanoyl-CoA(4-) | intracellular | 4.2.1.-, 4.2.1.116, 4.2.1.17, 4.2.1.55 | PPUBIRD1_1790 or PPUBIRD1_2488 or PPUBIRD1_3434 or PPUBIRD1_3518 or PPUBIRD1_3766 | -
MNXR2899_i: (S)-3-Hydroxybutanoyl-CoA:NAD+ oxidoreductase | H(+) + NADH(2-) + acetoacetyl-CoA(4-) <=> (S)-3-hydroxybutanoyl-CoA(4-) + NAD(+) | intracellular | 1.1.1.157, 1.1.1.211, 1.1.1.35 | PPUBIRD1_3518 or PPUBIRD1_0331 or PPUBIRD1_2007 or PPUBIRD1_2451 or PPUBIRD1_2490 | -
MNXR4009_i: glutarate-semialdehyde:NAD+ oxidoreductase | 2 H(+) + NADH(2-) + glutarate(2-) <=> 5-oxopentanoate + H2O + NAD(+) | intracellular | 1.2.1.20 | PPUBIRD1_0236 | -
MNXR6959_i: 4-Trimethylammoniobutanal:NAD+ 1-oxidoreductase | H2O + NAD(+) + 4-trimethylammoniobutanal <=> 2 H(+) + NADH(2-) + 4-(trimethylammonio)butanoate | intracellular | 1.2.1.3, 1.2.1.47 | PPUBIRD1_2979 or PPUBIRD1_5052 | -
MNXR410_i: Butanoyl-CoA:(acceptor) 2,3-oxidoreductase | H(+) + NADH(2-) + crotonoyl-CoA(4-) <=> butanoyl-CoA + NAD(+) | intracellular | 1.3.1.44, 1.3.8.1, 1.3.99.2 | PPUBIRD1_3732 | -
MNXR30727_i: 5-Aminopentanoate:2-oxoglutarate aminotransferase | 5-oxopentanoate + L-glutamate <=> 2-oxoglutarate + 5-aminopentanoate | intracellular | 2.6.1.48 | PPUBIRD1_0237 | -
MNXR341_i: Acetyl-CoA:acetyl-CoA C-acetyltransferase | CoA + acetoacetyl-CoA(4-) <=> 2 acetyl-CoA(4-) | intracellular | 2.3.1.16, 2.3.1.9 | PPUBIRD1_0632 or PPUBIRD1_2008 or PPUBIRD1_3436 or PPUBIRD1_3599 or PPUBIRD1_4333 | -
MNXR48472_i: 2-Oxoadipate:lipoamde 2-oxidoreductase(decarboxylating and acceptor-succinylating) | 2 H(+) + 2-oxoadipate(2-) + Enzyme N6-(lipoyl)lysine <=> CO(2) + [Dihydrolipoyllysine-residue succinyltransferase] S-glutaryldihydrolipoyllysine | intracellular | 1.2.4.2 | PPUBIRD1_1663 | -
MNXR15077_i: Glutaryl-CoA:dihydrolipoamide S-succinyltransferase | dihydrolipoylprotein + glutaryl-CoA(5-) <=> CoA + [Dihydrolipoyllysine-residue succinyltransferase] S-glutaryldihydrolipoyllysine | intracellular | 2.3.1.61 | PPUBIRD1_1664 | -
MNXR58248_i: Glutaryl-CoA:(acceptor) 2,3-oxidoreductase (decarboxylating) | CO(2) + crotonoyl-CoA(4-) + a reduced electron-transfer flavoprotein <=> Electron-transferring flavoprotein + glutaryl-CoA(5-) | intracellular | 1.3.8.6, 1.3.99.7 | PPUBIRD1_0188 | -

Genes: PPUBIRD1_3518, PPUBIRD1_0331, PPUBIRD1_2007, PPUBIRD1_2451, PPUBIRD1_2490, PPUBIRD1_1790, PPUBIRD1_2488, PPUBIRD1_3434, PPUBIRD1_3766, PPUBIRD1_0632, PPUBIRD1_2008, PPUBIRD1_3436, PPUBIRD1_3599, PPUBIRD1_4333, PPUBIRD1_1663, PPUBIRD1_0188, PPUBIRD1_0236, PPUBIRD1_0237, PPUBIRD1_2979, PPUBIRD1_5052, PPUBIRD1_1664, PPUBIRD1_3732